One subsystem of SRR9205911.asm1 (Gibbons-Lab/2021_microbiome_course_data), a genome-scale metabolic model of an organism or community that the file does not name: 4 reactions and 2 genes.
The model file names no subsystems; reactions are grouped by the subsystem or pathway that their identifiers have in BiGG, VMH, KEGG or MetaCyc, so a group may be only a fragment of its pathway.

reaction | equation | compartment | EC | gene rule | PMID
Cadmium  Cd2  transport out via proton antiport  cytosolexternal | Cadmium [cytosol] + H+ [periplasm] -> Cadmium [extracellular space] + H+ [cytosol] | several | - | k141_55_54 | -
Cadmium  Cd2  transport out via proton antiport  periplasmexternal | Cadmium [periplasm] + H+ [periplasm] -> Cadmium [extracellular space] + H+ [cytosol] | several | - | k141_55_54 | -
Zinc  Zn2  transport out via proton antiport  cytosolexternal | H+ [periplasm] + Zinc [cytosol] -> H+ [cytosol] + Zinc [extracellular space] | several | - | k141_55_54 or k141_9_4 | -
Zinc  Zn2  transport out via proton antiport  periplasmexternal | H+ [periplasm] + Zinc [periplasm] -> H+ [cytosol] + Zinc [extracellular space] | several | - | k141_55_54 or k141_9_4 | -

Genes: k141_55_54, k141_9_4

Subsystem: Heavy Metal Tolerance